AGORA2 Escherichia coli O157 H7 str LSU 61: Histidine metabolism
Organism: Escherichia coli O157 H7 str LSU 61
13 reactions and 10 genes.

1. ATP phosphoribosyltransferase, EC 2.4.2.17
   ATP + 5-Phospho-alpha-D-ribose 1-diphosphate -> Diphosphate + 1-(5-Phosphoribosyl)-ATP  (cytosol)
   Genes: 926032.3.755_1.peg

2. phosphoribosyl-ATP pyrophosphatase, EC 3.6.1.31
   Water + 1-(5-Phosphoribosyl)-ATP -> proton + Diphosphate + 1-(5-Phosphoribosyl)-AMP  (cytosol)
   Genes: 926032.3.762_5_4.peg

3. phosphoribosyl-AMP cyclohydrolase, EC 3.5.4.19
   Water + 1-(5-Phosphoribosyl)-AMP -> 1-(5-Phosphoribosyl)-5-[(5-phosphoribosylamino)methylideneamino]imidazole-4-carboxamide  (cytosol)
   Genes: 926032.3.762_5_4.peg

4. 1-(5-phosphoribosyl)-5-[(5-phosphoribosylamino)methylideneamino)imidazole-4-carboxamide isomerase, EC 5.3.1.16
   1-(5-Phosphoribosyl)-5-[(5-phosphoribosylamino)methylideneamino]imidazole-4-carboxamide <-> 5-[(5-phospho-1-deoxyribulos-1-ylamino)methylideneamino]-1-(5-phosphoribosyl)imidazole-4-carboxamide  (cytosol)
   Genes: 926032.3.760_6.peg

5. Imidazole-glycerol-3-phosphate synthase, EC 2.4.2.-
   L-glutamine + 5-[(5-phospho-1-deoxyribulos-1-ylamino)methylideneamino]-1-(5-phosphoribosyl)imidazole-4-carboxamide -> 5-Amino-1-(5-Phospho-D-ribosyl)imidazole-4-carboxamide + D-erythro-1-(Imidazol-4-yl)glycerol 3-phosphate + L-glutamate + proton  (cytosol)
   Genes: 926032.3.759_7.peg

6. imidazoleglycerol-phosphate dehydratase, EC 4.2.1.19
   D-erythro-1-(Imidazol-4-yl)glycerol 3-phosphate -> Water + 3-(Imidazol-4-yl)-2-oxopropyl phosphate  (cytosol)
   Genes: 926032.3.758_11_8.peg

7. Histidinol-phosphate aminotransferase (EC 2.6.1.9)
   2-Oxoglutarate + L-Histidinol phosphate <-> L-glutamate + 3-(Imidazol-4-yl)-2-oxopropyl phosphate  (cytosol)
   Genes: 926032.3.757_9.peg

8. histidinol-phosphatase, EC 3.1.3.15
   Water + L-Histidinol phosphate -> L-Histidinol + hydrogenphosphate  (cytosol)
   Genes: 926032.3.758_11_8.peg

9. histidinol dehydrogenase, EC 1.1.1.23
   Water + L-Histidinol + 2 Nicotinamide adenine dinucleotide -> 3 proton + L-histidine + 2 Nicotinamide adenine dinucleotide - reduced  (cytosol)
   Genes: 926032.3.756_15.peg

10. Histidase, EC 4.3.1.3
   L-histidine -> Ammonium + Urocanate  (cytosol)
   Genes: ECOSU61_RS27555

11. L-histidinol:NAD+ oxidoreductase
   L-Histidinol + Nicotinamide adenine dinucleotide <-> proton + L-Histidinal + Nicotinamide adenine dinucleotide - reduced  (cytosol)
   Genes: ECOSU61_RS19990

12. L-histidinal:NAD+ oxidoreductase
   Water + L-Histidinal + Nicotinamide adenine dinucleotide -> 2 proton + L-histidine + Nicotinamide adenine dinucleotide - reduced  (cytosol)
   Genes: ECOSU61_RS19990

13. iad[c] amidohydrolase, EC 3.5.1.4
   Water + Indole-3-acetamide -> indole-3-acetate + Ammonium  (cytosol)
   Genes: ECOSU61_RS07690